One subsystem of bin6.mdl (vicru93/Community-scale-metabolic-modelling-in-AD), a genome-scale metabolic model of an organism or community that the file does not name: 7 reactions and 9 genes.
The model file names no subsystems; reactions are grouped by the subsystem or pathway that their identifiers have in BiGG, VMH, KEGG or MetaCyc, so a group may be only a fragment of its pathway.

1. UDP-N-acetylmuramoyl-L-alanyl-D-glutamate:(L)-meso-2,6-diaminoheptanedioate gamma-ligase (ADP-forming), EC 6.3.2.13
   ATP + meso-2,6-Diaminopimelate + UDP-N-acetylmuramoyl-L-alanyl-D-glutamate -> ADP + Phosphate + H+ + UDP-N-acetylmuramoyl-L-alanyl-D-gamma-glutamyl-meso-2-6-diaminopimelate  (cytosol)
   Genes: bin6.fa_assembly.RAST.CDS.504 and bin6.fa_assembly.RAST.CDS.504_mRNA

2. UDP-N-acetylmuramoyl-L-alanyl-D-glutamyl-meso-2,6-diaminoheptanedioate:D-alanyl-D-alanine ligase(ADP-forming), EC 6.3.2.15, 6.3.2.10
   ATP + Ala-Ala + UDP-N-acetylmuramoyl-L-alanyl-D-gamma-glutamyl-meso-2-6-diaminopimelate -> ADP + Phosphate + H+ + UDP-N-acetylmuramoyl-L-alanyl-D-glutamyl-6-carboxy-L-lysyl-D-alanyl- D-alanine  (cytosol)
   Genes: bin6.fa_assembly.RAST.CDS.1593 and bin6.fa_assembly.RAST.CDS.1461_mRNA and bin6.fa_assembly.RAST.CDS.1593_mRNA and bin6.fa_assembly.RAST.CDS.1461

3. LL-2,6-diaminoheptanedioate:2-oxoglutarate aminotransferase, EC 2.6.1.83
   2-Oxoglutarate + LL-2,6-Diaminopimelate -> H2O + L-Glutamate + H+ + tetrahydrodipicolinate  (cytosol)
   Genes: bin6.fa_assembly.RAST.CDS.891

4. L-aspartate-4-semialdehyde hydro-lyase [adding pyruvate and cyclizing; (2S,4S)-4-hydroxy-2,3,4,5-tetrahydrodipicolinate-forming], EC 4.3.3.7
   Pyruvate + L-Aspartate4-semialdehyde -> H2O + H+ + (2S,4S)-4-Hydroxy-2,3,4,5-tetrahydrodipicolinate  (cytosol)
   Genes: bin6.fa_assembly.RAST.CDS.393_mRNA and bin6.fa_assembly.RAST.CDS.393

5. rxn03012, EC 3.5.99.-
   L-2-Amino-6-oxopimelate -> H2O + H+ + tetrahydrodipicolinate  (cytosol)

6. meso-2,6-diaminoheptanedioate carboxy-lyase (L-lysine-forming), EC 4.1.1.20
   H+ + meso-2,6-Diaminopimelate -> CO2 + L-Lysine  (cytosol)

7. 2,3,4,5-Tetrahydrodipicolinate:NADP+ oxidoreductase, EC 1.3.1.26
   NADPH + H+ + Dihydrodipicolinate -> NADP + tetrahydrodipicolinate  (cytosol)

Genes: bin6.fa_assembly.RAST.CDS.504, bin6.fa_assembly.RAST.CDS.504_mRNA, bin6.fa_assembly.RAST.CDS.891, bin6.fa_assembly.RAST.CDS.1593, bin6.fa_assembly.RAST.CDS.1461_mRNA, bin6.fa_assembly.RAST.CDS.1593_mRNA, bin6.fa_assembly.RAST.CDS.1461, bin6.fa_assembly.RAST.CDS.393_mRNA, bin6.fa_assembly.RAST.CDS.393

Subsystem: Lysine biosynthesis